Shen2019 (dwgoblue/SCOOTI): Pyrimidine Catabolism
Organism: Homo sapiens
19 reactions and 14 genes.

- Cytosine + H2O + H+ => Ammonium + Uracil in the cytosol. Cytosine deaminase (EC 3.5.4.1), no gene assigned.
- 5,6-dihydrouracil + Nicotinamide adenine dinucleotide phosphate <=> H+ + Nicotinamide adenine dinucleotide phosphate - reduced + Uracil in the cytosol. dihydrouracil dehydrogenase (NADP) (EC 1.3.1.2), encoded by DPYD.
- Phosphate + Uridine <=> alpha-D-Ribose 1-phosphate + Uracil in the cytosol. pyrimidine-nucleoside phosphorylase (uracil) (EC 2.4.2.2, 2.4.2.3), encoded by UPP1 or UPP2 or UPP1.
- D-3-Amino-isobutanoate + Pyruvate <=> 2-Methyl-3-oxopropanoate + L-Alanine in the mitochondrion. D-3-Amino-isobutanoate:pyruvate aminotransferase, mitochondrial (EC 2.6.1.40), no gene assigned.
- dCMP + H2O + H+ <=> dUMP + Ammonium in the cytosol. dCMP deaminase (EC 3.5.4.12), encoded by DCTD.
- dUMP + H2O => Deoxyuridine + Phosphate in the cytosol. 5'-nucleotidase (dUMP) (EC 3.1.3.5, 3.1.3.89), encoded by NT5C.
- 5,6-dihydrouracil + H2O => N-Carbamoyl-beta-alanine + H+ in the cytosol. dihydropyrimidinase (5,6-dihydrouracil) (EC 3.5.2.2), encoded by DPYS or DPYSL3 or DPYSL2.
- N-Carbamoyl-beta-alanine + H2O + 2 H+ => beta-Alanine + CO2 + Ammonium in the cytosol. b-ureidopropionase (EC 3.5.1.6), encoded by UPB1.
- 5,6-Dihydrothymine + H2O => 3-Ureidoisobutyrate + H+ in the cytosol. dihydropyrimidinase (dihydrothymine) (EC 3.5.2.2), no gene assigned.
- 3-Ureidoisobutyrate + H2O + 2 H+ => D-3-Amino-isobutanoate + CO2 + Ammonium in the cytosol. beta-ureidopropionase (D-3-amino-isobutanoate forming), encoded by UPB1.
- 5,6-Dihydrothymine + Nicotinamide adenine dinucleotide phosphate <=> H+ + Nicotinamide adenine dinucleotide phosphate - reduced + Thymine in the cytosol. dihydrothymin dehydrogenase (NADP) (EC 1.3.1.2), encoded by DPYD.
- Phosphate + Thymidine <=> 2-Deoxy-D-ribose 1-phosphate + Thymine in the cytosol. thymidine phosphorylase (EC 2.4.2.2, 2.4.2.4), encoded by TYMP.
- 2-Deoxy-D-ribose 1-phosphate + H2O => Deoxyribose + Phosphate in the cytosol. 2-deoxy-D-ribose 1-phosphate phosphorylase, no gene assigned.
- H2O + UMP => Phosphate + Uridine in the cytosol. 5'-nucleotidase (UMP) (EC 3.1.3.5), encoded by NT5C3A.
- dCMP + H2O => Deoxycytidine + Phosphate in the cytosol. 5'-nucleotidase (dCMP) (EC 3.1.3.5, 3.1.3.89), encoded by NT5C1B or NT5C or NT5C1B.
- Deoxycytidine + H2O + H+ => Deoxyuridine + Ammonium in the cytosol. deoxycytidine deaminase (EC 3.5.4.5), encoded by CDA or AICDA.
- CMP + H2O => Cytidine + Phosphate in the cytosol. 5'-nucleotidase (CMP) (EC 3.1.3.5, 3.1.3.91), encoded by NT5C3A.
- Cytidine + H2O + H+ => Ammonium + Uridine in the cytosol. cytidine deaminase (EC 3.5.4.5), encoded by CDA or AICDA.
- dTMP + H2O => Phosphate + Thymidine in the cytosol. 5'-nucleotidase (dTMP) (EC 3.1.3.35, 3.1.3.5, 3.1.3.89), encoded by NT5C.

Genes: UPB1, CDA, AICDA, DCTD, DPYS, DPYSL3, DPYSL2, DPYD, NT5C, NT5C3A, NT5C1B, UPP1, UPP2, TYMP